Luo2022 - iLJ1162-genome-scale metabolic network Shewanella oneidensis MR-1 (matthew169169/aivc): Diterpenoid biosynthesis
Organism: Shewanella oneidensis MR-1
3 reactions and 2 genes.
The model file names no subsystems; reactions are grouped by the subsystem or pathway that their identifiers have in BiGG, VMH, KEGG or MetaCyc, so a group may be only a fragment of its pathway.

1. (gibberellin-1),2-oxoglutarate:oxygen oxidoreductase (2beta-hydroxylating) (rxn04210_c0), EC 1.14.11.-, 1.14.11.13
   O2 + 2-Oxoglutarate + Gibberellin A9 → CO2 + Succinate + Gibberellin A51  (cytosol)
   Genes: SO_3913

2. (gibberellin-1),2-oxoglutarate:oxygen oxidoreductase (2beta-hydroxylating) (rxn04211_c0), EC 1.14.11.-, 1.14.11.13
   O2 + 2-Oxoglutarate + Gibberellin A4 → CO2 + Succinate + Gibberellin A34  (cytosol)
   Genes: SO_3913

3. (gibberellin-1),2-oxoglutarate:oxygen oxidoreductase (2beta-hydroxylating) (rxn02699_c0), EC 1.14.11.-, 1.14.11.13
   O2 + 2-Oxoglutarate + Gibberellin 20 → CO2 + Succinate + Gibberellin A29  (cytosol)
   Genes: SO_1098 or SO_3913